One subsystem of model_w_kdg_ex (C-CoMP-STC/GEM-mit1002), a genome-scale metabolic model of an organism or community that the file does not name: 12 reactions and 11 genes.
The model file names no subsystems; reactions are grouped by the subsystem or pathway that their identifiers have in BiGG, VMH, KEGG or MetaCyc, so a group may be only a fragment of its pathway.

1. rxn03012, EC 3.5.99.-
   L-2-Amino-6-oxopimelate → H2O + H+ + tetrahydrodipicolinate  (cytosol)

2. Succinyl-CoA:2,3,4,5-tetrahydropyridine-2,6-dicarboxylate N-succinyltransferase, EC 2.3.1.117
   H2O + Succinyl-CoA + tetrahydrodipicolinate → CoA + N-Succinyl-L-2-amino-6-oxopimelate  (cytosol)
   Genes: dapD [WP_014948549.1]

3. N-Succinyl-L-2,6-diaminoheptanedioate:2-oxoglutarate amino-transferase, EC 2.6.1.17
   L-Glutamate + N-Succinyl-L-2-amino-6-oxopimelate ⇌ 2-Oxoglutarate + N-Succinyl-L-2,6-diaminopimelate  (cytosol)
   Genes: argD [WP_049588781.1]

4. N6-(L-1,3-Dicarboxypropyl)-L-lysine:NAD+ oxidoreductase (L-lysine-forming), EC 1.5.1.7
   NADH + 2-Oxoglutarate + L-Lysine + H+ ⇌ H2O + NAD + Saccharopine  (cytosol)
   Genes: G_WP_014950514.1 [WP_014950514.1]

5. L-2-Aminoadipate:2-oxoglutarate aminotransferase, EC 2.6.1.39
   2-Oxoglutarate + L-2-Aminoadipate ⇌ L-Glutamate + 2-Oxoadipate  (cytosol)
   Genes: argD [WP_049588781.1]

6. N-Succinyl-LL-2,6-diaminoheptanedioate amidohydrolase, EC 3.5.1.18
   H2O + N-Succinyl-L-2,6-diaminopimelate ⇌ Succinate + LL-2,6-Diaminopimelate  (cytosol)
   Genes: (dapE [WP_049588971.1] and dapE [WP_049586563.1]) or (dapE [WP_049588971.1] and dapE [WP_049586563.1])

7. LL-2,6-Diaminoheptanedioate 2-epimerase, EC 5.1.1.7
   LL-2,6-Diaminopimelate ⇌ meso-2,6-Diaminopimelate  (cytosol)
   Genes: dapF [WP_049587091.1]

8. UDP-N-acetylmuramoyl-L-alanyl-D-glutamate:(L)-meso-2,6-diaminoheptanedioate gamma-ligase (ADP-forming), EC 6.3.2.13
   ATP + meso-2,6-Diaminopimelate + UDP-N-acetylmuramoyl-L-alanyl-D-glutamate → ADP + Phosphate + H+ + UDP-N-acetylmuramoyl-L-alanyl-D-gamma-glutamyl-meso-2-6-diaminopimelate  (cytosol)
   Genes: G_WP_049586052.1 [WP_049586052.1]

9. UDP-N-acetylmuramoyl-L-alanyl-D-glutamyl-meso-2,6-diaminoheptanedioate:D-alanyl-D-alanine ligase(ADP-forming), EC 6.3.2.15, 6.3.2.10
   ATP + Ala-Ala + UDP-N-acetylmuramoyl-L-alanyl-D-gamma-glutamyl-meso-2-6-diaminopimelate → ADP + Phosphate + H+ + UDP-N-acetylmuramoyl-L-alanyl-D-glutamyl-6-carboxy-L-lysyl-D-alanyl- D-alanine  (cytosol)
   Genes: murF [WP_049586053.1]

10. meso-2,6-diaminoheptanedioate carboxy-lyase (L-lysine-forming), EC 4.1.1.20
   H+ + meso-2,6-Diaminopimelate → CO2 + L-Lysine  (cytosol)
   Genes: lysA [WP_039226879.1]

11. 2,3,4,5-tetrahydrodipicolinate:NADP+ 4-oxidoreductase, EC 1.17.1.8
   H+ + (2S,4S)-4-Hydroxy-2,3,4,5-tetrahydrodipicolinate + NADH ⇌ H2O + tetrahydrodipicolinate + NAD  (cytosol)
   Genes: dapB [WP_014976121.1]

12. L-aspartate-4-semialdehyde hydro-lyase [adding pyruvate and cyclizing; (2S,4S)-4-hydroxy-2,3,4,5-tetrahydrodipicolinate-forming], EC 4.3.3.7
   Pyruvate + L-Aspartate4-semialdehyde → H2O + H+ + (2S,4S)-4-Hydroxy-2,3,4,5-tetrahydrodipicolinate  (cytosol)
   Genes: G_WP_049587081.1 [WP_049587081.1] and pahERO [WP_014949660.1]

Subsystem: Lysine biosynthesis